Organism: Prevotella bivia DSM 20514
Category: Metabolite Pathway / Metabolic
Propagated by homology from SMP0000991

Description:
The biosynthesis of isoprenoids starts with a D-glyceraldehyde 3-phosphate interacting with a hydrogen ion through a 1-deoxyxylulose-5-phosphate synthase resulting in a carbon dioxide and 1-Deoxy-D-xylulose. The latter compound then interacts with a hydrogen ion through a NADPH driven 1-deoxy-D-xylulose 5-phosphate reductoisomerase resulting in a NADP and a 2-C-methyl-D-erythritol 4-phosphate. The latter compound then interacts with a cytidine triphosphate and a hydrogen ion through a 4-diphosphocytidyl-2C-methyl-D-erythritol synthase resulting in a pyrophosphate and a 4-(cytidine 5'-diphospho)-2-C-methyl-D-erythritol. The latter compound is then phosphorylated through an ATP driven 4-diphosphocytidyl-2-C-methylerythritol kinase resulting in a release of an ADP, a hydrogen ion and a 2-phospho-4-(cytidine 5'-diphospho)-2-C-methyl-D-erythritol. The latter compound then interacts with a 2C-methyl-D-erythritol 2,4-cyclodiphosphate synthase resulting in the release of a 2-C-methyl-D-erythritol-2,4-cyclodiphosphate resulting in the release of a cytidine monophosphate and 2-C-methyl-D-erythritol-2,4-cyclodiphosphate. The latter compound then interacts with a reduced flavodoxin through a 1-hydroxy-2-methyl-2-(E)-butenyl 4-diphosphate synthase resulting in the release of a water molecule, a hydrogen ion, an oxidized flavodoxin and a 1-hydroxy-2-methyl-2-(E)-butenyl 4-diphosphate. The compound 1-hydroxy-2-methyl-2-(E)-butenyl 4-diphosphate can interact with an NADPH,a hydrogen ion through a 1-hydroxy-2-methyl-2-(E)-butenyl 4-diphosphate reductase resulting in a NADP, a water molecule and either a Dimethylallylpyrophosphate or a Isopentenyl pyrophosphate. These two last compounds can be are isomers that can be produced through a isopentenyl diphosphate isomerase. Dimethylallylpyrophosphate interacts with the isopentenyl pyrophosphate through a geranyl diphosphate synthase / farnesyl diphosphate synthase resulting in a pyrophosphate and a geranyl--PP. The latter compound interacts with a Isopentenyl pyrophosphate through a geranyl diphosphate synthase / farnesyl diphosphate synthase resulting in the release of a pyrophosphate and a farnesyl pyrophosphate. The latter compound interacts with isopentenyl pyrophosphate either through a undecaprenyl diphosphate synthase resulting in a release of a pyrophosphate and a di-trans,octa-cis-undecaprenyl diphosphate or through a octaprenyl diphosphate synthase resulting in a pyrophosphate and an octaprenyl diphosphate

Pathway: Secondary Metabolites: Isoprenoid Biosynthesis (Nonmevalonate Pathway) (SMP0446664)